Pathway: Fatty acid metabolism - Gordonia sihwensis
KEGG pathway gsi01212
Organism: Gordonia sihwensis (Prokaryotes > Bacteria > Actinomycetota > Gordonia)
Derived from the reference map by orthology, which does not show that the pathway is active here.
Class: Pathway map

Fatty acid biosynthesis, elongation (module M00083, complete in this genome)
1. Acetyl-[acyl-carrier protein] + Malonyl-[acyl-carrier protein] => Acetoacetyl-[acp]. Acetyl-[acyl-carrier protein] + Malonyl-[acyl-carrier protein] <=> Acetoacetyl-[acp] + CO2 + Acyl-carrier protein (R04355, EC 2.3.1.-). Catalysed by fatty acid synthase, bacteria type: P5P27_06160.
2. Acetoacetyl-[acp] => (3R)-3-Hydroxybutanoyl-[acyl-carrier protein]. (3R)-3-Hydroxybutanoyl-[acyl-carrier protein] + NADP+ <=> Acetoacetyl-[acp] + NADPH + H+ (R04533, EC 1.1.1.100, 2.3.1.-). Catalysed by 3-oxoacyl-[acyl-carrier protein] reductase: P5P27_00550, fabG (P5P27_08270), P5P27_16320, fabG (P5P27_18575); fatty acid synthase, bacteria type: P5P27_06160.
3. (3R)-3-Hydroxybutanoyl-[acyl-carrier protein] => But-2-enoyl-[acyl-carrier protein]. (3R)-3-Hydroxybutanoyl-[acyl-carrier protein] <=> But-2-enoyl-[acyl-carrier protein] + H2O (R04428, EC 2.3.1.-). Catalysed by fatty acid synthase, bacteria type: P5P27_06160.
4. But-2-enoyl-[acyl-carrier protein] => Butyryl-[acp]. Butyryl-[acp] + NAD+ <=> But-2-enoyl-[acyl-carrier protein] + NADH + H+ (R04429, EC 2.3.1.-). Catalysed by fatty acid synthase, bacteria type: P5P27_06160.
5. Butyryl-[acp] + Malonyl-[acyl-carrier protein] => 3-Oxohexanoyl-[acp]. Butyryl-[acp] + Malonyl-[acyl-carrier protein] <=> 3-Oxohexanoyl-[acp] + CO2 + Acyl-carrier protein (R04952, EC 2.3.1.-). Catalysed by fatty acid synthase, bacteria type: P5P27_06160.
6. 3-Oxohexanoyl-[acp] => (3R)-3-Hydroxyhexanoyl-[acyl-carrier protein]. (3R)-3-Hydroxyhexanoyl-[acyl-carrier protein] + NADP+ <=> 3-Oxohexanoyl-[acp] + NADPH + H+ (R04953, EC 1.1.1.100, 2.3.1.-). Catalysed by 3-oxoacyl-[acyl-carrier protein] reductase: P5P27_00550, fabG, P5P27_16320; fatty acid synthase, bacteria type: P5P27_06160.
7. (3R)-3-Hydroxyhexanoyl-[acyl-carrier protein] => trans-Hex-2-enoyl-[acp]. (3R)-3-Hydroxyhexanoyl-[acyl-carrier protein] <=> trans-Hex-2-enoyl-[acp] + H2O (R04954, EC 2.3.1.-). Catalysed by fatty acid synthase, bacteria type: P5P27_06160.
8. trans-Hex-2-enoyl-[acp] => Hexanoyl-[acp]. Hexanoyl-[acp] + NAD+ <=> trans-Hex-2-enoyl-[acp] + NADH + H+ (R04955, EC 2.3.1.-). Catalysed by fatty acid synthase, bacteria type: P5P27_06160.
9. Hexanoyl-[acp] + Malonyl-[acyl-carrier protein] => 3-Oxooctanoyl-[acp]. Hexanoyl-[acp] + Malonyl-[acyl-carrier protein] <=> 3-Oxooctanoyl-[acp] + CO2 + Acyl-carrier protein (R04957, EC 2.3.1.-). Catalysed by fatty acid synthase, bacteria type: P5P27_06160.
10. 3-Oxooctanoyl-[acp] => (3R)-3-Hydroxyoctanoyl-[acyl-carrier protein]. (3R)-3-Hydroxyoctanoyl-[acyl-carrier protein] + NADP+ <=> 3-Oxooctanoyl-[acp] + NADPH + H+ (R04536, EC 1.1.1.100, 2.3.1.-). Catalysed by 3-oxoacyl-[acyl-carrier protein] reductase: P5P27_00550, fabG, P5P27_16320; fatty acid synthase, bacteria type: P5P27_06160.
11. (3R)-3-Hydroxyoctanoyl-[acyl-carrier protein] => trans-Oct-2-enoyl-[acp]. (3R)-3-Hydroxyoctanoyl-[acyl-carrier protein] <=> trans-Oct-2-enoyl-[acp] + H2O (R04537, EC 2.3.1.-). Catalysed by fatty acid synthase, bacteria type: P5P27_06160.
12. trans-Oct-2-enoyl-[acp] => Octanoyl-[acp]. Octanoyl-[acp] + NAD+ <=> trans-Oct-2-enoyl-[acp] + NADH + H+ (R04958, EC 2.3.1.-). Catalysed by fatty acid synthase, bacteria type: P5P27_06160.
13. Octanoyl-[acp] + Malonyl-[acyl-carrier protein] => 3-Oxodecanoyl-[acp]. Octanoyl-[acp] + Malonyl-[acyl-carrier protein] <=> 3-Oxodecanoyl-[acp] + CO2 + Acyl-carrier protein (R04960, EC 2.3.1.-). Catalysed by fatty acid synthase, bacteria type: P5P27_06160.
14. 3-Oxodecanoyl-[acp] => (3R)-3-Hydroxydecanoyl-[acyl-carrier protein]. (3R)-3-Hydroxydecanoyl-[acyl-carrier protein] + NADP+ <=> 3-Oxodecanoyl-[acp] + NADPH (R04534, EC 1.1.1.100, 2.3.1.-). Catalysed by 3-oxoacyl-[acyl-carrier protein] reductase: P5P27_00550, fabG, P5P27_16320; fatty acid synthase, bacteria type: P5P27_06160.
15. (3R)-3-Hydroxydecanoyl-[acyl-carrier protein] => trans-Dec-2-enoyl-[acp]. (3R)-3-Hydroxydecanoyl-[acyl-carrier protein] <=> trans-Dec-2-enoyl-[acp] + H2O (R04535, EC 2.3.1.-). Catalysed by fatty acid synthase, bacteria type: P5P27_06160.
16. trans-Dec-2-enoyl-[acp] => Decanoyl-[acp]. Decanoyl-[acp] + NAD+ <=> trans-Dec-2-enoyl-[acp] + NADH + H+ (R04961, EC 2.3.1.-). Catalysed by fatty acid synthase, bacteria type: P5P27_06160.
17. Decanoyl-[acp] + Malonyl-[acyl-carrier protein] => 3-Oxododecanoyl-[acp]. Decanoyl-[acp] + Malonyl-[acyl-carrier protein] <=> 3-Oxododecanoyl-[acp] + CO2 + Acyl-carrier protein (R04963, EC 2.3.1.-). Catalysed by fatty acid synthase, bacteria type: P5P27_06160.
18. 3-Oxododecanoyl-[acp] => (3R)-3-Hydroxydodecanoyl-[acyl-carrier protein]. (3R)-3-Hydroxydodecanoyl-[acyl-carrier protein] + NADP+ <=> 3-Oxododecanoyl-[acp] + NADPH + H+ (R04964, EC 1.1.1.100, 2.3.1.-). Catalysed by 3-oxoacyl-[acyl-carrier protein] reductase: P5P27_00550, fabG, P5P27_16320; fatty acid synthase, bacteria type: P5P27_06160.
19. (3R)-3-Hydroxydodecanoyl-[acyl-carrier protein] => trans-Dodec-2-enoyl-[acp]. (3R)-3-Hydroxydodecanoyl-[acyl-carrier protein] <=> trans-Dodec-2-enoyl-[acp] + H2O (R04965, EC 2.3.1.-). Catalysed by fatty acid synthase, bacteria type: P5P27_06160.
20. trans-Dodec-2-enoyl-[acp] => Dodecanoyl-[acyl-carrier protein]. Dodecanoyl-[acyl-carrier protein] + NAD+ <=> trans-Dodec-2-enoyl-[acp] + NADH + H+ (R04724, EC 2.3.1.-). Catalysed by fatty acid synthase, bacteria type: P5P27_06160.
21. Dodecanoyl-[acyl-carrier protein] + Malonyl-[acyl-carrier protein] => 3-Oxotetradecanoyl-[acp]. Dodecanoyl-[acyl-carrier protein] + Malonyl-[acyl-carrier protein] <=> 3-Oxotetradecanoyl-[acp] + CO2 + Acyl-carrier protein (R04726, EC 2.3.1.-). Catalysed by fatty acid synthase, bacteria type: P5P27_06160.
22. 3-Oxotetradecanoyl-[acp] => (3R)-3-Hydroxytetradecanoyl-[acyl-carrier protein]. (3R)-3-Hydroxytetradecanoyl-[acyl-carrier protein] + NADP+ <=> 3-Oxotetradecanoyl-[acp] + NADPH + H+ (R04566, EC 1.1.1.100, 2.3.1.-). Catalysed by 3-oxoacyl-[acyl-carrier protein] reductase: P5P27_00550, fabG, P5P27_16320; fatty acid synthase, bacteria type: P5P27_06160.
23. (3R)-3-Hydroxytetradecanoyl-[acyl-carrier protein] => trans-Tetradec-2-enoyl-[acp]. (3R)-3-Hydroxytetradecanoyl-[acyl-carrier protein] <=> trans-Tetradec-2-enoyl-[acp] + H2O (R04568, EC 2.3.1.-). Catalysed by fatty acid synthase, bacteria type: P5P27_06160.
24. trans-Tetradec-2-enoyl-[acp] => Tetradecanoyl-[acp]. Tetradecanoyl-[acp] + NAD+ <=> trans-Tetradec-2-enoyl-[acp] + NADH + H+ (R04966, EC 2.3.1.-). Catalysed by fatty acid synthase, bacteria type: P5P27_06160.
25. Tetradecanoyl-[acp] + Malonyl-[acyl-carrier protein] => 3-Oxohexadecanoyl-[acp]. Tetradecanoyl-[acp] + Malonyl-[acyl-carrier protein] <=> 3-Oxohexadecanoyl-[acp] + CO2 + Acyl-carrier protein (R04968, EC 2.3.1.-). Catalysed by fatty acid synthase, bacteria type: P5P27_06160.
26. 3-Oxohexadecanoyl-[acp] => (3R)-3-Hydroxypalmitoyl-[acyl-carrier protein]. (3R)-3-Hydroxypalmitoyl-[acyl-carrier protein] + NADP+ <=> 3-Oxohexadecanoyl-[acp] + NADPH + H+ (R04543, EC 1.1.1.100, 2.3.1.-). Catalysed by 3-oxoacyl-[acyl-carrier protein] reductase: P5P27_00550, fabG, P5P27_16320; fatty acid synthase, bacteria type: P5P27_06160.
27. (3R)-3-Hydroxypalmitoyl-[acyl-carrier protein] => trans-Hexadec-2-enoyl-[acp]. (3R)-3-Hydroxypalmitoyl-[acyl-carrier protein] <=> trans-Hexadec-2-enoyl-[acp] + H2O (R04544, EC 2.3.1.-). Catalysed by fatty acid synthase, bacteria type: P5P27_06160.
28. trans-Hexadec-2-enoyl-[acp] => Hexadecanoyl-[acp]. Hexadecanoyl-[acp] + NAD+ <=> trans-Hexadec-2-enoyl-[acp] + NADH + H+ (R04969, EC 2.3.1.-). Catalysed by fatty acid synthase, bacteria type: P5P27_06160.

beta-Oxidation (module M00087, complete in this genome)
1. Palmitoyl-CoA => trans-Hexadec-2-enoyl-CoA. Palmitoyl-CoA + FAD <=> trans-Hexadec-2-enoyl-CoA + FADH2 (R01279, EC 1.3.3.6, 1.3.8.7, 1.3.8.8). Catalysed by acyl-CoA oxidase: P5P27_08680; acyl-CoA dehydrogenase: P5P27_02195, P5P27_04525, P5P27_08285, P5P27_14390, P5P27_18295, P5P27_18995; long-chain-acyl-CoA dehydrogenase: P5P27_03990, P5P27_06830.
2. trans-Hexadec-2-enoyl-CoA <=> (S)-3-Hydroxyhexadecanoyl-CoA. (S)-3-Hydroxyhexadecanoyl-CoA <=> trans-Hexadec-2-enoyl-CoA + H2O (R04738, EC 4.2.1.17). Catalysed by enoyl-CoA hydratase: P5P27_01755, P5P27_13625; 3-hydroxyacyl-CoA dehydrogenase / enoyl-CoA hydratase / 3-hydroxybutyryl-CoA epimerase: P5P27_18255.
3. (S)-3-Hydroxyhexadecanoyl-CoA <=> 3-Oxopalmitoyl-CoA. (S)-3-Hydroxyhexadecanoyl-CoA + NAD+ <=> 3-Oxopalmitoyl-CoA + NADH + H+ (R04737, EC 1.1.1.35). Catalysed by 3-hydroxyacyl-CoA dehydrogenase / enoyl-CoA hydratase / 3-hydroxybutyryl-CoA epimerase: P5P27_18255.
4. 3-Oxopalmitoyl-CoA <=> Tetradecanoyl-CoA + Acetyl-CoA. Tetradecanoyl-CoA + Acetyl-CoA <=> CoA + 3-Oxopalmitoyl-CoA (R03991, EC 2.3.1.16). Catalysed by acetyl-CoA acyltransferase: P5P27_04540, P5P27_07135.
5. Tetradecanoyl-CoA => trans-Tetradec-2-enoyl-CoA. Tetradecanoyl-CoA + FAD <=> trans-Tetradec-2-enoyl-CoA + FADH2 (R03990, EC 1.3.3.6, 1.3.8.7, 1.3.8.8). Catalysed by acyl-CoA oxidase: P5P27_08680; acyl-CoA dehydrogenase: P5P27_02195, P5P27_04525, P5P27_08285, P5P27_14390, P5P27_18295, P5P27_18995; long-chain-acyl-CoA dehydrogenase: P5P27_03990, P5P27_06830.
6. trans-Tetradec-2-enoyl-CoA <=> (S)-3-Hydroxytetradecanoyl-CoA. (S)-3-Hydroxytetradecanoyl-CoA <=> trans-Tetradec-2-enoyl-CoA + H2O (R04740, EC 4.2.1.17). Catalysed by enoyl-CoA hydratase: P5P27_01755, P5P27_13625; 3-hydroxyacyl-CoA dehydrogenase / enoyl-CoA hydratase / 3-hydroxybutyryl-CoA epimerase: P5P27_18255.
7. (S)-3-Hydroxytetradecanoyl-CoA <=> 3-Oxotetradecanoyl-CoA. (S)-3-Hydroxytetradecanoyl-CoA + NAD+ <=> 3-Oxotetradecanoyl-CoA + NADH (R04739, EC 1.1.1.35). Catalysed by 3-hydroxyacyl-CoA dehydrogenase / enoyl-CoA hydratase / 3-hydroxybutyryl-CoA epimerase: P5P27_18255.
8. 3-Oxotetradecanoyl-CoA <=> Lauroyl-CoA + Acetyl-CoA. Lauroyl-CoA + Acetyl-CoA <=> CoA + 3-Oxotetradecanoyl-CoA (R03858, EC 2.3.1.16). Catalysed by acetyl-CoA acyltransferase: P5P27_04540, P5P27_07135.
9. Lauroyl-CoA => 2-trans-Dodecenoyl-CoA. Lauroyl-CoA + FAD <=> 2-trans-Dodecenoyl-CoA + FADH2 (R03857, EC 1.3.3.6, 1.3.8.7, 1.3.8.8). Catalysed by acyl-CoA oxidase: P5P27_08680; acyl-CoA dehydrogenase: P5P27_02195, P5P27_04525, P5P27_08285, P5P27_14390, P5P27_18295, P5P27_18995; long-chain-acyl-CoA dehydrogenase: P5P27_03990, P5P27_06830.
10. 2-trans-Dodecenoyl-CoA <=> (S)-3-Hydroxydodecanoyl-CoA. (S)-3-Hydroxydodecanoyl-CoA <=> 2-trans-Dodecenoyl-CoA + H2O (R04170, EC 4.2.1.17). Catalysed by enoyl-CoA hydratase: P5P27_01755, P5P27_13625; 3-hydroxyacyl-CoA dehydrogenase / enoyl-CoA hydratase / 3-hydroxybutyryl-CoA epimerase: P5P27_18255.
11. (S)-3-Hydroxydodecanoyl-CoA <=> 3-Oxododecanoyl-CoA. (S)-3-Hydroxydodecanoyl-CoA + NAD+ <=> 3-Oxododecanoyl-CoA + NADH + H+ (R04741, EC 1.1.1.35). Catalysed by 3-hydroxyacyl-CoA dehydrogenase / enoyl-CoA hydratase / 3-hydroxybutyryl-CoA epimerase: P5P27_18255.
12. 3-Oxododecanoyl-CoA <=> Decanoyl-CoA + Acetyl-CoA. Decanoyl-CoA + Acetyl-CoA <=> CoA + 3-Oxododecanoyl-CoA (R04742, EC 2.3.1.16). Catalysed by acetyl-CoA acyltransferase: P5P27_04540, P5P27_07135.
13. Decanoyl-CoA => trans-Dec-2-enoyl-CoA. Decanoyl-CoA + FAD <=> trans-Dec-2-enoyl-CoA + FADH2 (R04754, EC 1.3.3.6, 1.3.8.7, 1.3.8.8). Catalysed by acyl-CoA oxidase: P5P27_08680; acyl-CoA dehydrogenase: P5P27_02195, P5P27_04525, P5P27_08285, P5P27_14390, P5P27_18295, P5P27_18995; long-chain-acyl-CoA dehydrogenase: P5P27_03990, P5P27_06830.
14. trans-Dec-2-enoyl-CoA <=> (S)-Hydroxydecanoyl-CoA. (S)-Hydroxydecanoyl-CoA <=> trans-Dec-2-enoyl-CoA + H2O (R04744, EC 4.2.1.17). Catalysed by enoyl-CoA hydratase: P5P27_01755, P5P27_13625; 3-hydroxyacyl-CoA dehydrogenase / enoyl-CoA hydratase / 3-hydroxybutyryl-CoA epimerase: P5P27_18255.
15. (S)-Hydroxydecanoyl-CoA <=> 3-Oxodecanoyl-CoA. Reaction R04743. No gene is listed for this step.
16. 3-Oxodecanoyl-CoA <=> Octanoyl-CoA + Acetyl-CoA. Octanoyl-CoA + Acetyl-CoA <=> CoA + 3-Oxodecanoyl-CoA (R03778, EC 2.3.1.16). Catalysed by acetyl-CoA acyltransferase: P5P27_04540, P5P27_07135.
17. Octanoyl-CoA => trans-Oct-2-enoyl-CoA. Octanoyl-CoA + FAD <=> trans-Oct-2-enoyl-CoA + FADH2 (R03777, EC 1.3.3.6, 1.3.8.7, 1.3.8.8). Catalysed by acyl-CoA oxidase: P5P27_08680; acyl-CoA dehydrogenase: P5P27_02195, P5P27_04525, P5P27_08285, P5P27_14390, P5P27_18295, P5P27_18995; long-chain-acyl-CoA dehydrogenase: P5P27_03990, P5P27_06830.
18. trans-Oct-2-enoyl-CoA <=> (S)-3-Hydroxyoctanoyl-CoA. (S)-3-Hydroxyoctanoyl-CoA <=> trans-Oct-2-enoyl-CoA + H2O (R04746, EC 4.2.1.17). Catalysed by enoyl-CoA hydratase: P5P27_01755, P5P27_13625; 3-hydroxyacyl-CoA dehydrogenase / enoyl-CoA hydratase / 3-hydroxybutyryl-CoA epimerase: P5P27_18255.
19. (S)-3-Hydroxyoctanoyl-CoA <=> 3-Oxooctanoyl-CoA. (S)-3-Hydroxyoctanoyl-CoA + NAD+ <=> 3-Oxooctanoyl-CoA + NADH + H+ (R04745, EC 1.1.1.35). Catalysed by 3-hydroxyacyl-CoA dehydrogenase / enoyl-CoA hydratase / 3-hydroxybutyryl-CoA epimerase: P5P27_18255.
20. 3-Oxooctanoyl-CoA <=> Hexanoyl-CoA + Acetyl-CoA. Hexanoyl-CoA + Acetyl-CoA <=> CoA + 3-Oxooctanoyl-CoA (R04747, EC 2.3.1.16). Catalysed by acetyl-CoA acyltransferase: P5P27_04540, P5P27_07135.
21. Hexanoyl-CoA => trans-Hex-2-enoyl-CoA. Hexanoyl-CoA + FAD <=> trans-Hex-2-enoyl-CoA + FADH2 (R04751, EC 1.3.3.6, 1.3.8.7, 1.3.8.8). Catalysed by acyl-CoA oxidase: P5P27_08680; acyl-CoA dehydrogenase: P5P27_02195, P5P27_04525, P5P27_08285, P5P27_14390, P5P27_18295, P5P27_18995; long-chain-acyl-CoA dehydrogenase: P5P27_03990, P5P27_06830.
22. trans-Hex-2-enoyl-CoA <=> (S)-Hydroxyhexanoyl-CoA. (S)-Hydroxyhexanoyl-CoA <=> trans-Hex-2-enoyl-CoA + H2O (R04749, EC 4.2.1.17). Catalysed by enoyl-CoA hydratase: P5P27_01755, P5P27_13625; 3-hydroxyacyl-CoA dehydrogenase / enoyl-CoA hydratase / 3-hydroxybutyryl-CoA epimerase: P5P27_18255.
23. (S)-Hydroxyhexanoyl-CoA <=> 3-Oxohexanoyl-CoA. (S)-Hydroxyhexanoyl-CoA + NAD+ <=> 3-Oxohexanoyl-CoA + NADH + H+ (R04748, EC 1.1.1.35). Catalysed by 3-hydroxyacyl-CoA dehydrogenase / enoyl-CoA hydratase / 3-hydroxybutyryl-CoA epimerase: P5P27_18255.
24. 3-Oxohexanoyl-CoA <=> Butanoyl-CoA + Acetyl-CoA. Acetyl-CoA + Butanoyl-CoA <=> CoA + 3-Oxohexanoyl-CoA (R01177, EC 2.3.1.16, 2.3.1.9). Catalysed by acetyl-CoA C-acetyltransferase: P5P27_00360, P5P27_00555, P5P27_00745, P5P27_01190, P5P27_01215, P5P27_04145, P5P27_05985, P5P27_06905, P5P27_13935, P5P27_16315, P5P27_18260; acetyl-CoA acyltransferase: P5P27_04540, P5P27_07135.
25. Butanoyl-CoA <=> Crotonoyl-CoA. Butanoyl-CoA + FAD <=> FADH2 + Crotonoyl-CoA (R01175, EC 1.3.3.6, 1.3.8.7). Catalysed by acyl-CoA oxidase: P5P27_08680; acyl-CoA dehydrogenase: P5P27_02195, P5P27_04525, P5P27_08285, P5P27_14390, P5P27_18295, P5P27_18995.
26. Crotonoyl-CoA <=> (S)-3-Hydroxybutanoyl-CoA. (S)-3-Hydroxybutanoyl-CoA <=> Crotonoyl-CoA + H2O (R03026, EC 4.2.1.17). Catalysed by enoyl-CoA hydratase: P5P27_01755, P5P27_13625; 3-hydroxyacyl-CoA dehydrogenase / enoyl-CoA hydratase / 3-hydroxybutyryl-CoA epimerase: P5P27_18255.
27. (S)-3-Hydroxybutanoyl-CoA <=> Acetoacetyl-CoA. (S)-3-Hydroxybutanoyl-CoA + NAD+ <=> Acetoacetyl-CoA + NADH + H+ (R01975, EC 1.1.1.35). Catalysed by 3-hydroxyacyl-CoA dehydrogenase / enoyl-CoA hydratase / 3-hydroxybutyryl-CoA epimerase: P5P27_18255.
28. Acetoacetyl-CoA <=> Acetyl-CoA. 2 Acetyl-CoA <=> CoA + Acetoacetyl-CoA (R00238, EC 2.3.1.16, 2.3.1.9). Catalysed by acetyl-CoA C-acetyltransferase: P5P27_00360, P5P27_00555, P5P27_00745, P5P27_01190, P5P27_01215, P5P27_04145, P5P27_05985, P5P27_06905, P5P27_13935, P5P27_16315, P5P27_18260; acetyl-CoA acyltransferase: P5P27_04540, P5P27_07135.

Fatty acid biosynthesis, initiation (module M00082, complete in this genome)
1. Acetyl-CoA => Malonyl-CoA. ATP + Acetyl-CoA + HCO3- <=> ADP + Orthophosphate + Malonyl-CoA (R00742, EC 6.4.1.2). Catalysed by acetyl-CoA/propionyl-CoA/long-chain acyl-CoA carboxylase, biotin carboxylase, biotin carboxyl carrier protein: P5P27_05465; acetyl-CoA/propionyl-CoA carboxylase carboxyl transferase subunit: P5P27_12415.
2. Malonyl-CoA => Malonyl-[acyl-carrier protein]. Malonyl-CoA + Acyl-carrier protein <=> CoA + Malonyl-[acyl-carrier protein] (R01626, EC 2.3.1.39, 2.3.1.-). Catalysed by [acyl-carrier-protein] S-malonyltransferase: P5P27_12400; fatty acid synthase, bacteria type: P5P27_06160.
3. From the substrate of step 1: Acetyl-CoA => Acetyl-[acyl-carrier protein]. Acetyl-CoA + Acyl-carrier protein <=> CoA + Acetyl-[acyl-carrier protein] (R01624, EC 2.3.1.-). Catalysed by fatty acid synthase, bacteria type: P5P27_06160.
4. Acetyl-[acyl-carrier protein] + Malonyl-[acyl-carrier protein] => Acetoacetyl-[acp]. Reaction R04355 (P5P27_06160), as in step 1 of module M00083.

Further reactions
  (6Z,9Z,12Z,15Z,18Z,21Z)-Tetracosahexaenoyl-CoA => (2E,6Z,9Z,12Z,15Z,18Z,21Z)-Tetracosaheptaenoyl-CoA. (6Z,9Z,12Z,15Z,18Z,21Z)-Tetracosahexaenoyl-CoA + Oxygen <=> (2E,6Z,9Z,12Z,15Z,18Z,21Z)-Tetracosaheptaenoyl-CoA + Hydrogen peroxide (R07934, EC 1.3.3.6). Catalysed by acyl-CoA oxidase: P5P27_08680.
  (6Z,9Z,12Z,15Z,18Z)-Tetracosapentaenoyl-CoA => (2E,6Z,9Z,12Z,15Z,18Z)-Tetracosahexaenoyl-CoA. (6Z,9Z,12Z,15Z,18Z)-Tetracosapentaenoyl-CoA + Oxygen <=> (2E,6Z,9Z,12Z,15Z,18Z)-Tetracosahexaenoyl-CoA + Hydrogen peroxide (R07950, EC 1.3.3.6). Catalysed by acyl-CoA oxidase: P5P27_08680.
  Hexadecanoic acid => Palmitoyl-CoA. ATP + Hexadecanoic acid + CoA <=> AMP + Palmitoyl-CoA + Diphosphate (R01280, EC 6.2.1.3). Catalysed by long-chain-fatty-acid---CoA ligase: P5P27_06130, P5P27_08310, P5P27_11415, P5P27_11655, P5P27_11665.
  Hexadecanoyl-[acp] => 3-Oxostearoyl-[acp]. Hexadecanoyl-[acp] + Malonyl-[acyl-carrier protein] <=> 3-Oxostearoyl-[acp] + Acyl-carrier protein + CO2 (R07762, EC 2.3.1.-). Catalysed by fatty acid synthase, bacteria type: P5P27_06160.
  3-Oxostearoyl-[acp] => (3R)-3-Hydroxyoctadecanoyl-[acyl-carrier protein]. 3-Oxostearoyl-[acp] + NADPH + H+ <=> (3R)-3-Hydroxyoctadecanoyl-[acyl-carrier protein] + NADP+ (R07763, EC 1.1.1.100, 2.3.1.-). Catalysed by 3-oxoacyl-[acyl-carrier protein] reductase: P5P27_00550, fabG, P5P27_16320; fatty acid synthase, bacteria type: P5P27_06160.
  (3R)-3-Hydroxyoctadecanoyl-[acyl-carrier protein] => (2E)-Octadecenoyl-[acp]. (3R)-3-Hydroxyoctadecanoyl-[acyl-carrier protein] <=> (2E)-Octadecenoyl-[acp] + H2O (R07764, EC 2.3.1.-). Catalysed by fatty acid synthase, bacteria type: P5P27_06160.
  (2E)-Octadecenoyl-[acp] => Octadecanoyl-[acyl-carrier protein]. (2E)-Octadecenoyl-[acp] + NADH + H+ <=> Octadecanoyl-[acyl-carrier protein] + NAD+ (R07765, EC 2.3.1.-). Catalysed by fatty acid synthase, bacteria type: P5P27_06160.
  Links Octadecanoyl-[acyl-carrier protein] and Oleoyl-[acyl-carrier protein]. Octadecanoyl-[acyl-carrier protein] + 2 Reduced ferredoxin + Oxygen + 2 H+ <=> Oleoyl-[acyl-carrier protein] + 2 Oxidized ferredoxin + 2 H2O (R03370, EC 1.14.19.2). Catalysed by acyl-[acyl-carrier protein] desaturase: P5P27_04255, P5P27_07760, P5P27_15415.
  Hexadecanoyl-[acp] => Palmitoyl-CoA. Hexadecanoyl-[acp] + CoA <=> Palmitoyl-CoA + Acyl-carrier protein (R10700, EC 2.3.1.-). Catalysed by fatty acid synthase, bacteria type: P5P27_06160.
  Links Stearoyl-CoA and Oleoyl-CoA. Stearoyl-CoA + NADPH + H+ + Oxygen <=> Oleoyl-CoA + NADP+ + 2 H2O (R12048, EC 1.14.19.-). Catalysed by NADPH-dependent stearoyl-CoA 9-desaturase: P5P27_03890, P5P27_14705, P5P27_14710; stearoyl-CoA 9-desaturase NADPH oxidoreductase: P5P27_03895, P5P27_14715.

Modules complete in this genome
  beta-Oxidation, acyl-CoA synthesis (M00086)
  Fatty acid biosynthesis, initiation (M00082)
  Fatty acid biosynthesis, elongation (M00083)
  beta-Oxidation (M00087)
